Pseudomonas putida KT2440 (brsynth/rptools): metacyc:heme biosynthesis II (anaerobic)
Organism: Pseudomonas putida KT2440
3 reactions and 3 genes.

- 4 H(+) + uroporphyrinogen III → 4 CO2 + coproporphyrinogen III in the cytoplasm. R4799A1CC (EC 4.1.1.37), encoded by DCUP_PSEPK.
- 2 S-adenosyl-L-methionine + coproporphyrinogen III → 2 CO2 + 2 5'-deoxyadenosine + protoporphyrinogen IX + 2 L-methionine in the cytoplasm. R8C29940F (EC 1.3.98.3, 1.3.99.22), encoded by Q88F35_PSEPK.
- Fe(2+) + protoporphyrin IX → 2 H(+) + heme b in the cytoplasm. RCD80E8EB (EC 4.99.1.1), encoded by HEMH_PSEPK.